Glutathione metabolism in Ligilactobacillus salivarius
Subsystem of Lactobacillus salivarius strain gul2 (Tjmoutinho/Lactobacillus), a genome-scale metabolic model of Ligilactobacillus salivarius. It holds 4 reactions and 4 genes.
The model file names no subsystems; reactions are grouped by the subsystem or pathway that their identifiers have in BiGG, VMH, KEGG or MetaCyc, so a group may be only a fragment of its pathway.

reaction | equation | compartment | EC | gene rule | PMID
L-cysteinylglycine dipeptidase | H2O + Cys-Gly <=> Glycine + L-Cysteine | cytosol | 3.4.11.1, 3.4.11.2, 3.4.11.23 | 1624__SBML_DOT8SBML_DOT__peg_._745 or 1624__SBML_DOT8SBML_DOT__peg_._575 | -
L-Glutamate:L-cysteine gamma-ligase (ADP-forming) | ATP + L-Glutamate + L-Cysteine => ADP + Phosphate + H+ + gamma-Glutamylcysteine | cytosol | 6.3.2.2 | 1624__SBML_DOT8SBML_DOT__peg_._1299 | -
glutathione gamma-glutamylaminopeptidase | L-Glutamate + Cys-Gly => H2O + GSH | cytosol | 2.3.2.2, 3.4.19.13 | - | -
Thiosulfate:thiol sulfurtransferase | 2 GSH + H2S2O3 <=> H+ + Sulfite + Oxidized glutathione + H2S | cytosol | 2.8.1.3 | 1624__SBML_DOT8SBML_DOT__peg_._360 | -